One subsystem of KBase model GCF_000007745.1, a genome-scale metabolic model of [Mannheimia] succiniciproducens MBEL55E: 17 reactions and 18 genes.
The model file names no subsystems; reactions are grouped by the subsystem or pathway that their identifiers have in BiGG, VMH, KEGG or MetaCyc, so a group may be only a fragment of its pathway.

1. dihydrolipoylprotein:NAD+ oxidoreductase, EC 1.8.1.4
   NAD + Dihydrolipolprotein ⇌ NADH + H+ + Lipoylprotein  (cytosol)
   Genes: MS_RS06110

2. ATP:L-aspartate 4-phosphotransferase, EC 2.7.2.4
   ATP + L-Aspartate ⇌ ADP + 4-Phospho-L-aspartate  (cytosol)
   Genes: MS_RS07375 and MS_RS07780

3. L-Aspartate-4-semialdehyde:NADP+ oxidoreductase (phosphorylating), EC 1.2.1.11
   NADPH + H+ + 4-Phospho-L-aspartate → NADP + Phosphate + L-Aspartate4-semialdehyde  (cytosol)
   Genes: MS_RS00030 and MS_RS05085

4. L-Homoserine:NAD+ oxidoreductase, EC 1.1.1.3
   NAD + L-Homoserine ⇌ NADH + H+ + L-Aspartate4-semialdehyde  (cytosol)
   Genes: MS_RS07780

5. L-Homoserine:NADP+ oxidoreductase, EC 1.1.1.3
   NADP + L-Homoserine ⇌ NADPH + H+ + L-Aspartate4-semialdehyde  (cytosol)
   Genes: MS_RS07780

6. ATP:(R)-glycerate 3-phosphotransferase, EC 2.7.1.31
   ATP + Glycerate ⇌ ADP + H+ + 3-Phosphoglycerate  (cytosol)
   Genes: MS_RS03190

7. 3-Phospho-D-glycerate:NAD+ 2-oxidoreductase, EC 1.1.1.95
   NAD + 3-Phosphoglycerate ⇌ NADH + H+ + 3-Phosphonooxypyruvate  (cytosol)
   Genes: MS_RS00315 and MS_RS07985

8. 3-Phosphoserine:2-oxoglutarate aminotransferase, EC 2.6.1.52
   2-Oxoglutarate + phosphoserine ⇌ L-Glutamate + 3-Phosphonooxypyruvate  (cytosol)
   Genes: MS_RS07185

9. 5,10-Methylenetetrahydrofolate:glycine hydroxymethyltransferase, EC 2.1.2.1
   H2O + Glycine + 5-10-Methylenetetrahydrofolate ⇌ L-Serine + Tetrahydrofolate  (cytosol)
   Genes: MS_RS05935

10. L-serine ammonia-lyase, EC 4.2.1.13, 4.3.1.17, 4.3.1.19
   L-Serine → NH3 + Pyruvate  (cytosol)
   Genes: MS_RS06005

11. L-serine hydro-lyase [adding 1-C-(indol-3-yl)glycerol 3-phosphate; L-tryptophan and glyceraldehyde-3-phosphate-forming], EC 4.2.1.20
   L-Serine + Indoleglycerol phosphate → H2O + L-Tryptophan + Glyceraldehyde3-phosphate  (cytosol)
   Genes: MS_RS05280 and MS_RS05285

12. D-Glycerate:NADP+ 2-oxidoreductase, EC 1.1.1.79, 1.1.1.81
   NADP + Glycerate ⇌ NADPH + H+ + Hydroxypyruvate  (cytosol)
   Genes: MS_RS05450

13. D-Glycerate:NAD+ 2-oxidoreductase, EC 1.1.1.26, 1.1.1.29, 1.1.1.81
   NAD + Glycerate ⇌ NADH + H+ + Hydroxypyruvate  (cytosol)
   Genes: MS_RS05450

14. ATP:L-homoserine O-phosphotransferase, EC 2.7.1.39
   ATP + L-Homoserine ⇌ ADP + H+ + O-Phospho-L-homoserine  (cytosol)
   Genes: MS_RS07775

15. O-phospho-L-homoserine phosphate-lyase (adding water;L-threonine-forming), EC 4.2.3.1, 4.2.99.2
   H2O + O-Phospho-L-homoserine → Phosphate + L-Threonine  (cytosol)
   Genes: MS_RS07770

16. L-threonine ammonia-lyase (2-oxobutanoate-forming), EC 4.3.1.19
   L-Threonine → NH3 + 2-Oxobutyrate  (cytosol)
   Genes: MS_RS10100

17. O-phospho-L-serine phosphohydrolase, EC 3.1.3.3
   H2O + phosphoserine → Phosphate + L-Serine  (cytosol)
   Genes: MS_RS08055

Genes: MS_RS06005, MS_RS06110, MS_RS07375, MS_RS07780, MS_RS03190, MS_RS05935, MS_RS00030, MS_RS05085, MS_RS10100, MS_RS05450, MS_RS07775, MS_RS08055, MS_RS07770, MS_RS00315, MS_RS07985, MS_RS05280, MS_RS05285, MS_RS07185

Subsystem: Glycine, serine and threonine metabolism